# Glycerolipid metabolism - Leuconostoc mesenteroides subsp. mesenteroides J18
KEGG pathway lmm00561
Organism: Leuconostoc mesenteroides subsp. mesenteroides J18 (Prokaryotes > Bacteria > Bacilli > Leuconostoc)
Projected from a reference pathway through KEGG orthologs, so not all of it need apply to this organism.
Class: Metabolism > Lipid metabolism

Reactions:
1-Acyl-sn-glycerol 3-phosphate => Phosphatidate. Phosphatidate + CoA <=> 1-Acyl-sn-glycerol 3-phosphate + Acyl-CoA (R02241, EC 2.3.1.51). Catalysed by 1-acyl-sn-glycerol-3-phosphate acyltransferase: MI1_05330.
Acyl phosphate + sn-Glycerol 3-phosphate => 1-Acyl-sn-glycerol 3-phosphate. Acyl phosphate + sn-Glycerol 3-phosphate <=> 1-Acyl-sn-glycerol 3-phosphate + Orthophosphate (R12241, EC 2.3.1.275). Catalysed by acyl phosphate:glycerol-3-phosphate acyltransferase: MI1_05985.
1,2-Diacyl-sn-glycerol => Phosphatidate. ATP + 1,2-Diacyl-sn-glycerol <=> ADP + Phosphatidate (R02240, EC 2.7.1.107). Catalysed by diacylglycerol kinase (ATP): MI1_07085.
Diglucosyldiacylglycerol => Glycerophosphoglycoglycerolipid. Phosphatidylglycerol + Diglucosyldiacylglycerol <=> 1,2-Diacyl-sn-glycerol + Glycerophosphoglycoglycerolipid (R05081, EC 2.7.8.20). Catalysed by lipoteichoic acid synthase: MI1_00120, MI1_01690.
Digalactosyl-diacylglycerol => 1,2-Diacyl-3-beta-D-galactosyl-sn-glycerol. Digalactosyl-diacylglycerol + H2O <=> 1,2-Diacyl-3-beta-D-galactosyl-sn-glycerol + D-Galactose (R04470, EC 3.2.1.22). Catalysed by alpha-galactosidase: MI1_04095.
1,2-Diacyl-sn-glycerol => 1,2-Diacyl-3-alpha-D-glucosyl-sn-glycerol. UDP-glucose + 1,2-Diacyl-sn-glycerol <=> UDP + 1,2-Diacyl-3-alpha-D-glucosyl-sn-glycerol (R10850, EC 2.4.1.337). Catalysed by 1,2-diacylglycerol 3-alpha-glucosyltransferase: MI1_01670.
1,2-Diacyl-3-alpha-D-glucosyl-sn-glycerol => alpha-Kojibiosyldiacylglycerol. UDP-glucose + 1,2-Diacyl-3-alpha-D-glucosyl-sn-glycerol <=> UDP + alpha-Kojibiosyldiacylglycerol (R05164, EC 2.4.1.208). Catalysed by 1,2-diacylglycerol-3-alpha-glucose alpha-1,2-glucosyltransferase: MI1_01675.
alpha-Kojibiosyldiacylglycerol => Glycerophosphoglycoglycerolipid. Phosphatidylglycerol + alpha-Kojibiosyldiacylglycerol <=> 1,2-Diacyl-sn-glycerol + Glycerophosphoglycoglycerolipid (R10849, EC 2.7.8.20). Catalysed by lipoteichoic acid synthase: MI1_00120, MI1_01690.
Acyl-[acyl-carrier protein] => Acyl phosphate. Acyl-[acyl-carrier protein] + Orthophosphate <=> Acyl phosphate + Acyl-carrier protein (R12240, EC 2.3.1.274). Catalysed by phosphate acyltransferase: MI1_02395.

Compounds on the reference map, across all species:
UDP-glucose; Acyl-CoA; sn-Glycerol 3-phosphate; Propanoyl-CoA; Glycerone phosphate; Glycerol; Fatty acid; Glycerone; 3-Phospho-D-glycerate; D-Glycerate; Phosphatidate; Triacylglycerol; Propanal; D-Glyceraldehyde; Propane-1,2-diol; 1,2-Diacyl-sn-glycerol; 1-Acyl-sn-glycerol 3-phosphate; 3-Hydroxypropanal; 1-Acylglycerol; Propane-1,3-diol; 1,2-Diacyl-3-beta-D-galactosyl-sn-glycerol; 3-D-Glucosyl-1,2-diacylglycerol; 2-Acyl-3-O-(beta-D-galactosyl)-sn-glycerol; 1,2-Diacyl-3-[3-(alpha-D-N-acetylneuraminyl)-beta-D-galactosyl]-sn-glycerol; 3-beta-D-Galactosyl-sn-glycerol; Propane-1-ol; Lactaldehyde; Digalactosyl-diacylglycerol; Acyl1-monogalactosyl-diacylglycerol; Diglucosyldiacylglycerol; Glycerophosphoglycoglycerolipid; UDP-6-sulfoquinovose; Sulfoquinovosyldiacylglycerol
